filtered-Reactions.tbl (DriesClose/Validation-PaRMMoSaHN): quinate degradation II
Organism: an organism or community that the file does not name
5 reactions and 3 genes.

1. L-quinate:NAD+ 3-oxidoreductase, EC 1.1.1.282
   NAD + Quinate ⇌ H+ + NADH + 5-Dehydroquinate  (cytosol)
   Genes: OCPOBL_02220

2. 3-Dehydroquinate hydro-lyase, EC 4.2.1.10
   5-Dehydroquinate → H2O + 3-Dehydroshikimate  (cytosol)
   Genes: OCPOBL_02225 or OCPOBL_27260

3. Shikimate:NADP+ 3-oxidoreductase, EC 1.1.1.282
   NADP + Shikimate ⇌ H+ + NADPH + 3-Dehydroshikimate  (cytosol)
   Genes: OCPOBL_02220

4. shikimate:NAD+ 3-oxidoreductase, EC 1.1.1.282
   NAD + Shikimate ⇌ H+ + NADH + 3-Dehydroshikimate  (cytosol)
   Genes: OCPOBL_02220

5. L-quinate:NADP+ 3-oxidoreductase, EC 1.1.1.282
   NADP + Quinate ⇌ H+ + NADPH + 5-Dehydroquinate  (cytosol)
   Genes: OCPOBL_02220